3-chlorocatechol degradation I (ortho) in an organism or community that the file does not name
Subsystem of TRUNC_100 (petemeng/metagenomics-best-practices), a genome-scale metabolic model of an organism or community that the file does not name. It holds 3 reactions and 1 gene.

- H+ + NADH + Maleylacetate => NAD + 3-Oxoadipate in the cytosol. 3-oxoadipate:NAD+ oxidoreductase (EC 1.3.1.32), encoded by TRUNC_100__k141_48685_4.
- H+ + NADPH + Maleylacetate => NADP + 3-Oxoadipate in the cytosol. 3-oxoadipate:NADP+ oxidoreductase (EC 1.3.1.32), encoded by TRUNC_100__k141_48685_4.
- H+ + NADH + 5-Methylmaleylacetate => NAD + 2-Methyl-3-oxoadipate in the cytosol. maleylacetate reductase (EC 1.3.1.32), encoded by TRUNC_100__k141_48685_4.